Folate metabolism in Thermus scotoductus K1 1
Subsystem of AGORA2 Thermus scotoductus K1 1, a genome-scale metabolic model of Thermus scotoductus K1 1, version 2.01. It holds 20 reactions and 12 genes.

- chorismate + L-glutamine => 4-amino-4-deoxychorismate + L-glutamate in the cytosol. 4-amino-4-deoxychorismate synthase (EC 2.6.1.85), encoded by AN926_RS11085.
- ATP + Dihydropteroate + L-glutamate => ADP + 7,8-Dihydrofolate + proton + hydrogenphosphate in the cytosol. dihydrofolate synthase (EC 6.3.2.12), encoded by (AN926_RS11665 or AN926_RS02105) and (AN926_RS02105 or AN926_RS11665).
- 10-Formyltetrahydrofolate + ATP + 4 L-glutamate => 10-formyltetrahydrofolate-[Glu](5) + ADP + 3 Water + proton + hydrogenphosphate in the cytosol. Folylpolyglutamate Synthetase (10Fthf) (EC 6.3.2.17), encoded by (AN926_RS02105 or AN926_RS11665) and (AN926_RS02105 or AN926_RS11665).
- ATP + L-glutamate + 5,6,7,8-Tetrahydrofolate => ADP + proton + hydrogenphosphate + Tetrahydrofolyl-[Glu](2) in the cytosol. TetrahydrofolateL-glutamate gamma-ligase (ADP-forming) (EC 6.3.2.17), encoded by (AN926_RS11665 or AN926_RS02105) and (AN926_RS11665 or AN926_RS02105).
- 7,8-dihydroneopterin 3-triphosphate(4-) + 3 Water => Dihydroneopterin + 2 proton + 3 hydrogenphosphate in the cytosol. alkaline phosphatase (Dihydroneopterin) (EC 3.1.3.1), encoded by AN926_RS04060.
- Dihydroneopterin => 2-Amino-4-hydroxy-6-hydroxymethyl-7,8-dihydropteridine + glycolaldehyde in the cytosol. dihydroneopterin aldolase (EC 4.1.2.25), encoded by AN926_RS07785.
- 2-Amino-4-hydroxy-6-hydroxymethyl-7,8-dihydropteridine + 4-Aminobenzoate => Dihydropteroate + Water in the cytosol. dihydropteroate synthase (EC 2.5.1.15), encoded by AN926_RS07790.
- 7,8-dihydroneopterin 3-triphosphate(4-) + Water => Dihydroneopterin monophosphate + proton + Diphosphate in the cytosol. Dihydroneopterin triphosphate pyrophosphatase (EC 3.6.1.-), encoded by AN926_RS11910.
- Dihydroneopterin monophosphate + Water => Dihydroneopterin + hydrogenphosphate in the cytosol. Dihydroneopterin monophosphate dephosphorylase (EC 3.6.1.-), encoded by AN926_RS11910.
- 2-Amino-4-hydroxy-6-hydroxymethyl-7,8-dihydropteridine diphosphate + 4-Aminobenzoate => Dihydropteroate + Diphosphate in the cytosol. dihydropteroate synthase (EC 2.5.1.15), encoded by AN926_RS07790.
- 5-Methyltetrahydrofolate + Nicotinamide adenine dinucleotide phosphate <=> 2 proton + 5,10-Methylenetetrahydrofolate + Nicotinamide adenine dinucleotide phosphate - reduced in the cytosol. methylenetetrahydrofolate reductase NADPH2 (EC 1.5.1.20), encoded by AN926_RS02345.
- 5,10-Methylenetetrahydrofolate + Nicotinamide adenine dinucleotide phosphate <=> 5,10-Methenyltetrahydrofolate + Nicotinamide adenine dinucleotide phosphate - reduced in the cytosol. Methylenetetrahydrofolate Dehydrogenase (NADP) (EC 1.5.1.5), encoded by AN926_RS10325 and AN926_RS10325.
- Water + 5,10-Methenyltetrahydrofolate <=> 10-Formyltetrahydrofolate + proton in the cytosol. Methenyltetrahydrofolate Cyclohydrolase (EC 3.5.4.9), encoded by AN926_RS12255 or (AN926_RS10325 and AN926_RS10325).
- 10-Formyltetrahydrofolate + Water => Formate + proton + 5,6,7,8-Tetrahydrofolate in the cytosol. formyltetrahydrofolate deformylase (EC 3.5.1.10), encoded by AN926_RS11570.
- ATP + Formate + 5,6,7,8-Tetrahydrofolate => 10-Formyltetrahydrofolate + ADP + hydrogenphosphate in the cytosol. Formate-Tetrahydrofolate Ligase (EC 6.3.2.17), encoded by AN926_RS12255.
- 2 Nicotinamide adenine dinucleotide + 5,6,7,8-Tetrahydrofolate <=> Folate + proton + 2 Nicotinamide adenine dinucleotide - reduced in the cytosol. tetrahydrofolate NAD oxidoreductase (EC 1.5.1.3), no gene assigned.
- GTP + Water => Formamidopyrimidine nucleoside triphosphate in the cytosol. GTP 7, 8-8, 9-Dihydrolase (EC 3.5.4.16), encoded by AN926_RS01125.
- Formamidopyrimidine nucleoside triphosphate + Water => 2,5-Diaminopyrimidine nucleoside triphosphate + Formate + proton in the cytosol. Formamidopyrimidine Nucleoside Triphosphate 7, 8-8, 9-Dihydrolase (EC 3.5.4.16), encoded by AN926_RS01125.
- 2,5-Diaminopyrimidine nucleoside triphosphate => 2,5-Diamino-6-(5-triphosphoryl-3,4-trihydroxy-2-oxopentyl)- amino-4-oxopyrimidine in the cytosol. GTP 7, 8-8, 9-Dihydrolase (EC 3.5.4.16), encoded by AN926_RS01125.
- 7,8-dihydroneopterin 3-triphosphate(4-) + Water => 2,5-Diamino-6-(5-triphosphoryl-3,4-trihydroxy-2-oxopentyl)- amino-4-oxopyrimidine in the cytosol. 2-Amino-4-Hydroxy-6- (Erythro-1, 2, 3-Trihydroxypropyl) Dihydropteridine Triphosphate 7, 8-8, 9-Dihydrolase (EC 3.5.4.16), encoded by AN926_RS01125.

Genes: AN926_RS11085, AN926_RS04060, AN926_RS11665, AN926_RS02105, AN926_RS07785, AN926_RS07790, AN926_RS11910, AN926_RS11570, AN926_RS12255, AN926_RS02345, AN926_RS10325, AN926_RS01125